# Cardiolipin Biosynthesis CL(i-12:0/a-13:0/i-24:0/a-13:0) (SMP0049750, PW050658)

Organism: Homo sapiens
Category: Disease

## Summary
Cardiolipin (CL) is an important component of the inner mitochondrial membrane where it constitutes about 20% of the total lipid composition. It is essential for the optimal function of numerous enzymes that are involved in mitochondrial energy metabolism. (Wikipedia) Cardiolipin biosynthesis occurs mainly in the mitochondria, but there also exists an alternative synthesis route for CDP-diacylglycerol that takes place in the endoplasmic reticulum. This second route may supplement this pathway. All membrane-localized enzymes are coloured dark green in the image. First, dihydroxyacetone phosphate (or glycerone phosphate) from glycolysis is used by the cytosolic enzyme glycerol-3-phosphate dehydrogenase [NAD(+)] to synthesize sn-glycerol 3-phosphate. Second, the mitochondrial outer membrane enzyme glycerol-3-phosphate acyltransferase esterifies an acyl-group to the sn-1 position of sn-glycerol 3-phosphate to form 1-acyl-sn-glycerol 3-phosphate (lysophosphatidic acid or LPA). Third, the enzyme 1-acyl-sn-glycerol-3-phosphate acyltransferase converts LPA into phosphatidic acid (PA or 1,2-diacyl-sn-glycerol 3-phosphate) by esterifying an acyl-group to the sn-2 position of the glycerol backbone. PA is then transferred to the inner mitochondrial membrane to continue cardiolipin synthesis. Fourth, magnesium-dependent phosphatidate cytidylyltransferase catalyzes the conversion of PA into CDP-diacylglycerol. Fifth, CDP-diacylglycerol--glycerol-3-phosphate 3-phosphatidyltransferase synthesizes phosphatidylglycerophosphate (PGP). Sixth, phosphatidylglycerophosphatase and protein-tyrosine phosphatase dephosphorylates PGP to form phosphatidylglycerol (PG). Last, cardiolipin synthase catalyzes the synthesis of cardiolipin by transferring a phosphatidyl group from a second CDP-diacylglycerol to PG. It requires a divalent metal cation cofactor. Newly synthesized cardiolipins undergo remodeling, a process carried out by the enzyme tafazzin. A mutated tafazzin gene disrupts this post-synthetic remodeling and causes Barth syndrome (BTHS), an X-linked human disease (PMID: 16973164). BTHS patients seem to lack acyl specificity and consequently, many potential cardiolipin species can exist (PMID: 16226238).

## Steps
1. NADH + Dihydroxyacetone phosphate + Hydrogen Ion => NAD + Glycerol 3-phosphate; catalyst: Glycerol-3-phosphate dehydrogenase [NAD(+)], cytoplasmic (GPD1)
2. Isododecanoyl-CoA + Glycerol 3-phosphate => Coenzyme A + LPA(i-12:0/0:0); catalyst: Glycerol-3-phosphate acyltransferase 1, mitochondrial (GPAM)
3. LPA(i-12:0/0:0) + Anteisotridecanoyl-CoA => Coenzyme A + PA(i-12:0/a-13:0); catalyst: 1-acyl-sn-glycerol-3-phosphate acyltransferase epsilon (AGPAT5)
4. Cytidine triphosphate + PA(i-12:0/a-13:0) => CDP-DG(i-12:0/a-13:0) + Pyrophosphate; catalyst: Phosphatidate cytidylyltransferase 2 (CDS2); EC 2.7.7.41
5. CDP-DG(i-12:0/a-13:0) + Glycerol 3-phosphate => Cytidine monophosphate + PGP(i-12:0/a-13:0); catalyst: CDP-diacylglycerol--glycerol-3-phosphate 3-phosphatidyltransferase, mitochondrial (PGS1); EC 2.7.8.5
6. Water + PGP(i-12:0/a-13:0) => PG(i-12:0/a-13:0) + Phosphate; catalyst: Phosphatidylglycerophosphatase and protein-tyrosine phosphatase 1 (PTPMT1)
7. CDP-DG(i-24:0/a-13:0) + PG(i-12:0/a-13:0) => Cytidine monophosphate + CL(i-12:0/a-13:0/i-24:0/a-13:0); catalyst: Cardiolipin synthase (CRLS1)

## Linked pathways
Glycolysis via Dihydroxyacetone phosphate

## Proteins
Phosphatidate cytidylyltransferase 2 (CDS2, O95674); Cardiolipin synthase (CRLS1, Q9UJA2); CDP-diacylglycerol--glycerol-3-phosphate 3-phosphatidyltransferase, mitochondrial (PGS1, Q32NB8); Glycerol-3-phosphate acyltransferase 1, mitochondrial (GPAM, Q9HCL2); Glycerol-3-phosphate dehydrogenase [NAD(+)], cytoplasmic (GPD1, P21695); Phosphatidylglycerophosphatase and protein-tyrosine phosphatase 1 (PTPMT1, Q8WUK0); 1-acyl-sn-glycerol-3-phosphate acyltransferase epsilon (AGPAT5, Q9NUQ2)

## Metabolites
Anteisotridecanoyl-CoA; CDP-DG(i-12:0/a-13:0); CDP-DG(i-24:0/a-13:0); CL(i-12:0/a-13:0/i-24:0/a-13:0); Coenzyme A; Cytidine monophosphate; Cytidine triphosphate; Dihydroxyacetone phosphate; Glycerol 3-phosphate; Hydrogen Ion; Isododecanoyl-CoA; LPA(i-12:0/0:0); NAD; NADH; PA(i-12:0/a-13:0); PG(i-12:0/a-13:0); PGP(i-12:0/a-13:0); Phosphate; Pyrophosphate; Water

## References
PMID 16678169, PMID 21173190, PMID 22409430, PMID 18238778, PMID 16460752, PMID 24549054, PMID 7772607, PMID 14702039, PMID 17974005